EMBL GEMs Corynebacterium argentoratense DSM 44202: Cofactor and Prosthetic Group Biosynthesis
Organism: Corynebacterium argentoratense DSM 44202
84 reactions and 71 genes.
The model file names no subsystems; reactions are grouped by the subsystem or pathway that their identifiers have in BiGG, VMH, KEGG or MetaCyc, so a group may be only a fragment of its pathway.

reaction | equation | compartment | EC | gene rule | PMID
4-aminobenzoate synthase | 4-amino-4-deoxychorismate → 4-Aminobenzoate + H+ + Pyruvate | cytosol | 4.1.3.38 | mltG or CARG_RS08240 | -
Dihydropteroate synthase | 4-Aminobenzoate + 6-hydroxymethyl-dihydropterin pyrophosphate → Dihydropteroate + Diphosphate | cytosol | 2.5.1.15 | folP | -
Dihydrofolate synthase | ATP + Dihydropteroate + L-Glutamate → ADP + 7,8-Dihydrofolate + H+ + Phosphate | cytosol | 6.3.2.17 | folC | -
Dihydrofolate reductase | 7,8-Dihydrofolate + H+ + NADPH ⇌ NADP+ + 5,6,7,8-Tetrahydrofolate | cytosol | 1.5.1.3 | WP_041747324.1 | -
1-deoxy-D-xylulose 5-phosphate synthase | Glyceraldehyde 3-phosphate + H+ + Pyruvate → CO2 + 1-deoxy-D-xylulose 5-phosphate | cytosol | 2.2.1.7 | dxs | -
1-deoxy-D-xylulose reductoisomerase | 1-deoxy-D-xylulose 5-phosphate + H+ + NADPH → 2-C-methyl-D-erythritol 4-phosphate + NADP+ | cytosol | 1.1.1.267 | dxr | -
2-C-methyl-D-erythritol 4-phosphate cytidylyltransferase | 2-C-methyl-D-erythritol 4-phosphate + CTP + H+ → 4-(cytidine 5'-diphospho)-2-C-methyl-D-erythritol + Diphosphate | cytosol | 2.7.7.60 | ispD | -
4-(cytidine 5'-diphospho)-2-C-methyl-D-erythritol kinase | 4-(cytidine 5'-diphospho)-2-C-methyl-D-erythritol + ATP → 2-phospho-4-(cytidine 5'-diphospho)-2-C-methyl-D-erythritol + ADP + H+ | cytosol | 2.7.1.148 | CARG_RS02855 | -
2-C-methyl-D-erythritol 2,4-cyclodiphosphate synthase | 2-phospho-4-(cytidine 5'-diphospho)-2-C-methyl-D-erythritol → 2-C-methyl-D-erythritol 2,4-cyclodiphosphate + CMP | cytosol | 4.6.1.12 | WP_041747788.1 | -
2C-methyl-D-erythritol 2,4 cyclodiphosphate dehydratase | 2-C-methyl-D-erythritol 2,4-cyclodiphosphate + NADH → 1-hydroxy-2-methyl-2-(E)-butenyl 4-diphosphate + H2O + NAD+ | cytosol | - | ispG | -
1-hydroxy-2-methyl-2-(E)-butenyl 4-diphosphate reductase (dmpp) | H+ + 1-hydroxy-2-methyl-2-(E)-butenyl 4-diphosphate + NADH → Dimethylallyl diphosphate + H2O + NAD+ | cytosol | 1.17.1.2 | CARG_RS03435 or rpsA | -
Dimethylallyltranstransferase | Dimethylallyl diphosphate + Isopentenyl diphosphate → Geranyl diphosphate + Diphosphate | cytosol | 2.5.1.1 | CARG_RS01075 or CARG_RS06555 | -
Geranyltranstransferase | Geranyl diphosphate + Isopentenyl diphosphate → Farnesyl diphosphate + Diphosphate | cytosol | 2.5.1.10 | CARG_RS01075 or CARG_RS03345 | -
Octaprenyl pyrophosphate synthase | Farnesyl diphosphate + 5 Isopentenyl diphosphate → All-trans-Octaprenyl diphosphate + 5 Diphosphate | cytosol | 2.5.1.90 | CARG_RS01075 | -
1,4-dihydroxy-2-naphthoate octaprenyltransferase | 1,4-Dihydroxy-2-naphthoate + All-trans-Octaprenyl diphosphate → 2-Demethylmenaquinone 8 + CO2 + H+ + Diphosphate | cytosol | - | CARG_RS00985 | -
Isopentenyl-diphosphate D-isomerase | Isopentenyl diphosphate ⇌ Dimethylallyl diphosphate | cytosol | 5.3.3.2 | idi | -
1-hydroxy-2-methyl-2-(E)-butenyl 4-diphosphate reductase (ipdp) | H+ + 1-hydroxy-2-methyl-2-(E)-butenyl 4-diphosphate + NADH → H2O + Isopentenyl diphosphate + NAD+ | cytosol | 1.17.1.2 | CARG_RS03435 or rpsA | -
Pyridoxine 5'-phosphate synthase | 1-deoxy-D-xylulose 5-phosphate + NAD+ + O-Phospho-4-hydroxy-L-threonine → CO2 + H+ + 2 H2O + NADH + Pyridoxine 5'-phosphate + Phosphate | cytosol | - | - | -
Pyridoxine 5'-phosphate oxidase | O2 + Pyridoxine 5'-phosphate → Hydrogen peroxide + Pyridoxal 5'-phosphate | cytosol | 1.4.3.5 | WP_021012121.1 | -
Alanine transaminase | L-Alanine + Pyridoxal 5'-phosphate → Pyridoxamine 5'-phosphate + Pyruvate | cytosol | - | - | -
Pyridoxamine 5'-phosphate oxidase | H2O + O2 + Pyridoxamine 5'-phosphate → Hydrogen peroxide + Ammonium + Pyridoxal 5'-phosphate | cytosol | 1.4.3.5 | WP_021012121.1 | -
Thiazole phosphate synthesis | ATP + L-Cysteine + 1-deoxy-D-xylulose 5-phosphate + L-Tyrosine → 4-Methyl-5-(2-phosphoethyl)-thiazole + L-Alanine + AMP + CO2 + H+ + H2O + Diphosphate + 4-Hydroxy-benzyl alcohol | cytosol | - | thiO or WP_041747424.1 | -
Thiamine-phosphate diphosphorylase | 2-Methyl-4-amino-5-hydroxymethylpyrimidine diphosphate + 4-Methyl-5-(2-phosphoethyl)-thiazole + H+ → Diphosphate + Thiamin monophosphate | cytosol | 2.5.1.3 | WP_020976213.1 | -
Thiamine-phosphate kinase | ATP + Thiamin monophosphate → ADP + Thiamine diphosphate | cytosol | 2.7.4.16 | CARG_RS04065 | -
2-oxoglutarate decarboxylase | 2-Oxoglutarate + H+ + Thiamine diphosphate → CO2 + Succinate semialdehyde-thiamin diphosphate anion | cytosol | 4.1.1.71 | menD | -
2-succinyl-6-hydroxy-2,4-cyclohexadiene 1-carboxylate synthase | Isochorismate + Succinate semialdehyde-thiamin diphosphate anion → 2-Succinyl-6-hydroxy-2,4-cyclohexadiene-1-carboxylate + Pyruvate + Thiamine diphosphate | cytosol | - | menD | -
O-succinylbenzoate-CoA synthase | 2-Succinyl-6-hydroxy-2,4-cyclohexadiene-1-carboxylate → H2O + O-Succinylbenzoate | cytosol | 4.2.1.113 | CARG_RS01045 | -
O-succinylbenzoate-CoA ligase | ATP + CoA + O-Succinylbenzoate → AMP + Diphosphate + O-Succinylbenzoyl-CoA | cytosol | 6.2.1.26 | menE or WP_020975950.1 | -
Naphthoate synthase | O-Succinylbenzoyl-CoA → CoA + 1,4-Dihydroxy-2-naphthoate | cytosol | 4.1.3.36 | CARG_RS01040 | -
Thiamin pyrophosphatase | H2O + Thiamine diphosphate → H+ + Phosphate + Thiamin monophosphate | cytosol | 3.6.1.15 | CARG_RS09395 | -
Biotin synthase (ala-L producing) | L-Cysteine + Dethiobiotin → L-Alanine + Biotin + 2 H+ | cytosol | - | bioB | -
Biotin synthase | Dethiobiotin + 2 Sulfur ⇌ Biotin + Hydrogen sulfide | cytosol | 2.8.1.6 | bioB | -
Cobinamide adenyltransferase | ATP + Cobinamide + H+ ⇌ Adenosyl cobinamide + Inorganic triphosphate | cytosol | 2.5.1.17 | cobO | -
Cob(I)alamin adenosyltransferase | ATP + Cob(I)alamin + H+ ⇌ Adenosylcobalamin + Inorganic triphosphate | cytosol | 2.5.1.17 | cobO | -
Cobinamide adenyltransferase | ATP + Cobinamide + H2O → Adenosyl cobinamide + Phosphate + Diphosphate | cytosol | - | - | -
Cob(I)alamin adenosyltransferase | ATP + Cob(I)alamin + H2O → Adenosylcobalamin + Phosphate + Diphosphate | cytosol | 2.5.1.17 | - | -
Erythrose 4-phosphate dehydrogenase | D-Erythrose 4-phosphate + H2O + NAD+ ⇌ 4-Phospho-D-erythronate + 2 H+ + NADH | cytosol | 1.2.1.72 | gap | -
Erythronate 4-phosphate (4per) dehydrogenase | 4-Phospho-D-erythronate + NAD+ ⇌ H+ + NADH + 2-Oxo-3-hydroxy-4-phosphobutanoate | cytosol | 1.1.1.290 | - | -
O-Phospho-4-hydroxy-L-threonine:2-oxoglutarate aminotransferase | L-Glutamate + 2-Oxo-3-hydroxy-4-phosphobutanoate ⇌ 2-Oxoglutarate + O-Phospho-4-hydroxy-L-threonine | cytosol | 2.6.1.52 | serC | -
4-Hydroxy-L-threonine synthase | H2O + O-Phospho-4-hydroxy-L-threonine → 4-Hydroxy-L-threonine + Phosphate | cytosol | 4.2.3.1 | thrC | -
4-Hydroxy-L-threonine kinase | 4-Hydroxy-L-threonine + ATP → ADP + H+ + O-Phospho-4-hydroxy-L-threonine | cytosol | 2.7.1 | - | -
FAD reductase | FAD + H+ + NADH → FADH2 + NAD+ | cytosol | 1.5.1.45 | CARG_RS08730 | -
Fe(III) reduction | FADH2 + 2 Fe3+ → FAD + 2 Fe2+ + 2 H+ | cytosol | - | CARG_RS08730 | -
Ferrochelatase | Fe2+ + Protoporphyrin → 2 H+ + Protoheme | cytosol | 4.99.1.1 | CARG_RS04820 | -
Sirohydrochlorin ferrochelatase | Fe2+ + Sirohydrochlorin → 3 H+ + Siroheme | cytosol | 4.99.1.4 | cobA | -
Glutathione oxidoreductase | Oxidized glutathione + H+ + NADPH ⇌ 2 Reduced glutathione + NADP+ | cytosol | 1.8.1.7 | CARG_RS00195 or mtr | -
GTP cyclohydrolase I | GTP + H2O → 2-Amino-4-hydroxy-6-(erythro-1,2,3-trihydroxypropyl)dihydropteridine triphosphate + Formate + H+ | cytosol | 3.5.4.16 | folE | -
Dihydroneopterin triphosphate pyrophosphatase | 2-Amino-4-hydroxy-6-(erythro-1,2,3-trihydroxypropyl)dihydropteridine triphosphate + H2O → Dihydroneopterin monophosphate + H+ + Diphosphate | cytosol | 3.6.1.67 | WP_020975698.1 or CARG_RS03480 or CARG_RS04360 | -
Dihydroneopterin monophosphate dephosphorylase | Dihydroneopterin monophosphate + H2O → Dihydroneopterin + Phosphate | cytosol | 3.6.1.- | WP_020975698.1 or CARG_RS03480 | -
Dihydroneopterin aldolase reversible | Dihydroneopterin ⇌ 6-hydroxymethyl dihydropterin + Glycolaldehyde | cytosol | 4.1.2.25 | folB | -
6-hydroxymethyl-dihydropterin pyrophosphokinase | 6-hydroxymethyl dihydropterin + ATP → 6-hydroxymethyl-dihydropterin pyrophosphate + AMP + H+ | cytosol | 2.7.6.3 | - | -
GTP diphosphokinase | ATP + GTP → AMP + Guanosine 3'-diphosphate 5'-triphosphate + H+ | cytosol | 2.7.6.5 | CARG_RS06155 or WP_081761618.1 | -
Guanosine 3'-diphosphate 5'-triphosphate 3'-diphosphatase | Guanosine 3'-diphosphate 5'-triphosphate + H2O → GTP + Diphosphate | cytosol | 3.1.7.2 | - | -
Hydroxymethylpyrimidine kinase (ATP) | 4-Amino-5-hydroxymethyl-2-methylpyrimidine + ATP → 4-Amino-2-methyl-5-phosphomethylpyrimidine + ADP + H+ | cytosol | 2.7.1.49 | WP_081761705.1 | -
Phosphomethylpyrimidine kinase | 4-Amino-2-methyl-5-phosphomethylpyrimidine + ATP → 2-Methyl-4-amino-5-hydroxymethylpyrimidine diphosphate + ADP | cytosol | 2.7.4.7 | WP_081761705.1 | -
2-Methyl-4-amino-5-hydroxymethylpyrimidine diphosphatase | 2-Methyl-4-amino-5-hydroxymethylpyrimidine diphosphate + H2O → 4-Amino-2-methyl-5-phosphomethylpyrimidine + H+ + Phosphate | cytosol | - | CARG_RS09395 | -
Isochorismate synthase | Chorismate ⇌ Isochorismate | cytosol | 5.4.4.2 | CARG_RS03995 | -
NAD diphosphatase | H2O + NAD+ → AMP + 2 H+ + NMN | cytosol | 3.6.1.9 | CARG_RS01930 or ligA | -
NMN nucleosidase | H2O + NMN → H+ + Nicotinamide + Alpha-D-Ribose 5-phosphate | cytosol | 3.2.2.14 | - | -
Nicotinamidase | H2O + Nicotinamide → Nicotinate + Ammonium | cytosol | 3.5.1.19 | CARG_RS08375 | -
Nicotinic acid mononucleotide pyrophosphorylase | ATP + H2O + Nicotinate + 5-Phospho-alpha-D-ribose 1-diphosphate → ADP + Nicotinate D-ribonucleotide + Phosphate + Diphosphate | cytosol | 6.3.4.21 | WP_041747250.1 | -
NAD kinase | ATP + NAD+ → ADP + H+ + NADP+ | cytosol | 2.7.1.23 | CARG_RS04340 | -
NAD synthase (nh3) | ATP + Deamino-NAD+ + Ammonium → AMP + H+ + NAD+ + Diphosphate | cytosol | 6.3.1.5 | WP_021012150.1 or mnmA | -
Pantothenate kinase | ATP + (R)-Pantothenate → D-4'-Phosphopantothenate + ADP + H+ | cytosol | 2.7.1.33 | coaA | -
Phosphopantothenate-cysteine ligase | D-4'-Phosphopantothenate + CTP + L-Cysteine → N-((R)-4-Phosphopantothenoyl)-L-cysteine + CMP + H+ + Diphosphate | cytosol | 6.3.2.5 | WP_081761615.1 | -
Phosphopantothenoylcysteine decarboxylase | N-((R)-4-Phosphopantothenoyl)-L-cysteine + H+ → CO2 + Pantetheine 4'-phosphate | cytosol | 4.1.1.36 | WP_081761615.1 | -
Pantetheine-phosphate adenylyltransferase | ATP + H+ + Pantetheine 4'-phosphate → Dephospho-CoA + Diphosphate | cytosol | 2.7.7.3 | coaD | -
Dephospho-CoA kinase | ATP + Dephospho-CoA → ADP + CoA + H+ | cytosol | 2.7.1.24 | coaE | -
Riboflavin kinase | ATP + Riboflavin → ADP + FMN + H+ | cytosol | 2.7.1.26 | WP_020976262.1 or CARG_RS05680 | -
FMN adenylyltransferase | ATP + FMN + H+ → FAD + Diphosphate | cytosol | 2.7.7.2 | CARG_RS05680 | -
FMN reductase | FMN + H+ + NADH → Reduced FMN + NAD+ | cytosol | 1.5.1.42 | CARG_RS08730 | -
FMN reductase | FMN + H+ + NADPH → Reduced FMN + NADP+ | cytosol | 1.5.1.39 | CARG_RS08730 | -
Coproporphyrinogen oxidase (O2 required) | Coproporphyrinogen III + 2 H+ + O2 → 2 CO2 + 2 H2O + Protoporphyrinogen IX | cytosol | 1.3.3.3 | hemW | -
Protoporphyrinogen oxidase (aerobic) | 1.5 O2 + Protoporphyrinogen IX → 3 H2O + Protoporphyrin | cytosol | 1.3.3.4 | hemG or CARG_RS06280 | -
Glutamate-1-semialdehyde aminotransferase | L-Glutamate 1-semialdehyde ⇌ 5-Amino-4-oxopentanoate | cytosol | 5.4.3.8 | hemL | -
Porphobilinogen synthase | 2 5-Amino-4-oxopentanoate → H+ + 2 H2O + Porphobilinogen | cytosol | 4.2.1.24 | WP_020975507.1 | -
Hydroxymethylbilane synthase | H2O + 4 Porphobilinogen → Hydroxymethylbilane + 4 Ammonium | cytosol | 4.3.1.8 | hemC | -
Uroporphyrinogen-III synthase | Hydroxymethylbilane → H2O + Uroporphyrinogen III | cytosol | 4.2.1.75 | CARG_RS00915 | -
Uroporphyrinogen methyltransferase | 2 S-Adenosyl-L-methionine + Uroporphyrinogen III → 2 S-Adenosyl-L-homocysteine + Dihydrosirohydrochlorin + H+ | cytosol | 2.1.1.107 | cobA | -
Sirohydrochlorin dehydrogenase (NAD) | Dihydrosirohydrochlorin + NAD+ → H+ + NADH + Sirohydrochlorin | cytosol | 1.3.1.76 | cobA | -
SHCHD3 | Dihydrosirohydrochlorin + NAD+ → H+ + NADH + Sirohydrochlorin 2 | cytosol | - | cobA | -
Uroporphyrinogen decarboxylase (uroporphyrinogen III) | 4 H+ + Uroporphyrinogen III → 4 CO2 + Coproporphyrinogen III | cytosol | 4.1.1.37 | hemE | -
Glutamyl-tRNA reductase | L-Glutamyl-tRNA(Glu) + H+ + NADPH → L-Glutamate 1-semialdehyde + NADP+ + TRNA (Glu) | cytosol | 1.2.1.70 | hemA | -
Glutamyl-tRNA synthetase | ATP + L-Glutamate + TRNA (Glu) → AMP + L-Glutamyl-tRNA(Glu) + Diphosphate | cytosol | 6.1.1.24 | gluQRS | -

Genes: CARG_RS09395, thrC, mltG, CARG_RS08240, bioB, cobO, CARG_RS02855, hemW, WP_041747324.1, folC, CARG_RS00985, folB, folP, CARG_RS01075, CARG_RS06555, CARG_RS03435, rpsA, WP_020975698.1, CARG_RS03480, CARG_RS04360, coaE, dxr, dxs, gap, CARG_RS08730, CARG_RS04820, CARG_RS05680, hemL, hemA, gluQRS, CARG_RS03345, CARG_RS00195, mtr, folE, CARG_RS06155, WP_081761618.1, hemC, WP_081761705.1, CARG_RS03995, idi, ispG, WP_041747788.1, ispD, CARG_RS01930, ligA, CARG_RS04340, WP_021012150.1, mnmA, WP_041747250.1, CARG_RS08375, CARG_RS01040, serC, menD, WP_021012121.1, coaA, WP_020975507.1, WP_081761615.1, hemG, CARG_RS06280, coaD, WP_020976262.1, cobA, menE, WP_020975950.1, CARG_RS01045, thiO, WP_041747424.1, CARG_RS04065, WP_020976213.1, CARG_RS00915, hemE